model_r1 (LabFisUFV/lista-GEM): genome-scale metabolic model of an organism or community that the file does not name
File model_r1.mat in the GitHub repository LabFisUFV/lista-GEM.
Generated by getModelFromHomology using iYali

The model has 1127 reactions, 1409 metabolites and 729 genes. Metabolites by compartment: cytoplasm 519, mitochondrion 241, peroxisome 122, endoplasmic reticulum 89, endoplasmic reticulum membrane 87, extracellular 84, lipid particle 71, Golgi 51, cell envelope 42, nucleus 35, mitochondrial membrane 20, vacuole 16, vacuolar membrane 16, Golgi membrane 16.

Subsystems (reactions, genes):
- Biosynthesis of secondary metabolites: 362, 220
- Biosynthesis of antibiotics: 249, 185
- Reactions with no subsystem: 205, 170
- Biosynthesis of amino acids: 133, 100
- Fatty acid metabolism: 96, 21
- Carbon metabolism: 91, 88
- Sphingolipid metabolism: 80, 10
- Biosynthesis of unsaturated fatty acids: 79, 11
- Fatty acid degradation: 76, 18
- Purine metabolism: 74, 49
- Peroxisome: 68, 14
- Pyrimidine metabolism: 60, 22
- Gluconeogenesis: 58, 48
- Glycolysis: 58, 48
- 2-Oxocarboxylic acid metabolism: 53, 30
- Cysteine and methionine metabolism: 50, 31
- Inositol phosphate metabolism: 44, 18
- Glycerophospholipid metabolism: 44, 28
- Valine, leucine and isoleucine degradation: 42, 25
- Fatty acid elongation: 42, 8
- Pyruvate metabolism: 39, 42
- Terpenoid backbone biosynthesis: 36, 16
- Aminoacyl-tRNA biosynthesis: 35, 34
- Glycine, serine and threonine metabolism: 32, 29
- Tyrosine metabolism: 30, 15
- Phenylalanine, tyrosine and tryptophan biosynthesis: 29, 20
- Alanine, aspartate and glutamate metabolism: 28, 28
- Arginine and proline metabolism: 28, 18
- Glyoxylate and dicarboxylate metabolism: 27, 30
- Glycerolipid metabolism: 27, 33
- Nicotinate and nicotinamide metabolism: 25, 21
- Tryptophan metabolism: 24, 25
- Citrate cycle (TCA cycle): 24, 27
- Pantothenate and CoA biosynthesis: 23, 13
- Fatty acid biosynthesis: 23, 8
- Steroid biosynthesis: 23, 17
- Valine, leucine and isoleucine biosynthesis: 21, 10
- Pentose phosphate pathway: 21, 20
- Arginine biosynthesis: 21, 16
- Amino sugar and nucleotide sugar metabolism: 21, 25
- Histidine metabolism: 20, 14
- One carbon pool by folate: 20, 10
- Glutathione metabolism: 20, 14
- Phosphatidylinositol signaling system: 19, 5
- Fructose and mannose metabolism: 19, 37
- Starch and sucrose metabolism: 18, 34
- Lysine degradation: 17, 20
- Phenylalanine metabolism: 16, 15
- beta-Alanine metabolism: 16, 13
- Lysine biosynthesis: 15, 13
- Propanoate metabolism: 15, 23
- Thiamine metabolism: 13, 7
- Pentose and glucuronate interconversions: 13, 24
- Galactose metabolism: 13, 17
- Riboflavin metabolism: 12, 9
- Folate biosynthesis: 12, 8
- Porphyrin and chlorophyll metabolism: 12, 12
- Autophagy - yeast: 11, 5
- Sulfur metabolism: 10, 9
- Butanoate metabolism: 9, 16
- Selenocompound metabolism: 9, 7
- Alkane metabolism: 9, 6
- Vitamin B6 metabolism: 8, 4
- MAPK signaling pathway - yeast: 6, 10
- Biotin metabolism: 6, 4
- Glycosylphosphatidylinositol (GPI)-anchor biosynthesis: 6, 7
- Ubiquinone and other terpenoid-quinone biosynthesis: 5, 4
- Meiosis - yeast: 5, 19
- Synthesis and degradation of ketone bodies: 4, 5
- Longevity regulating pathway - multiple species: 4, 8
- Oxidative phosphorylation: 4, 5
- Nitrogen metabolism: 4, 4
- Monobactam biosynthesis: 3, 3
- RNA degradation: 3, 2
- Sesquiterpenoid and triterpenoid biosynthesis: 3, 2
- Transport, extracellular: 3, 8
- C5-Branched dibasic acid metabolism: 2, 2
- Atrazine degradation: 2, 4
- Other types of O-glycan biosynthesis: 2, 11
- Various types of N-glycan biosynthesis: 2, 9
- N-Glycan biosynthesis: 2, 2
- Phosphonate and phosphinate metabolism: 2, 2
- Carbapenem biosynthesis: 2, 2
- Taurine and hypotaurine metabolism: 2, 3
- AGE-RAGE signaling pathway in diabetic complications: 2, 1
- Cell cycle - yeast: 1, 1
- Mannose type O-glycan biosynthesis: 1, 3
- Sulfur relay system: 1, 2